Cardiolipin Biosynthesis CL(12:0/a-17:0/i-17:0/i-21:0) (SMP0192519)

Organism: Homo sapiens
Category: Metabolite Pathway / Metabolic

Summary
Cardiolipin (CL) is an important component of the inner mitochondrial membrane where it constitutes about 20% of the total lipid composition. It is essential for the optimal function of numerous enzymes that are involved in mitochondrial energy metabolism (Wikipedia). Cardiolipin biosynthesis occurs mainly in the mitochondria, but there also exists an alternative synthesis route for CDP-diacylglycerol that takes place in the endoplasmic reticulum. This second route may supplement this pathway. All membrane-localized enzymes are coloured dark green in the image. First, dihydroxyacetone phosphate (or glycerone phosphate) from glycolysis is used by the cytosolic enzyme glycerol-3-phosphate dehydrogenase [NAD(+)] to synthesize sn-glycerol 3-phosphate. Second, the mitochondrial outer membrane enzyme glycerol-3-phosphate acyltransferase esterifies an acyl-group to the sn-1 position of sn-glycerol 3-phosphate to form 1-acyl-sn-glycerol 3-phosphate (lysophosphatidic acid or LPA). Third, the enzyme 1-acyl-sn-glycerol-3-phosphate acyltransferase converts LPA into phosphatidic acid (PA or 1,2-diacyl-sn-glycerol 3-phosphate) by esterifying an acyl-group to the sn-2 position of the glycerol backbone. PA is then transferred to the inner mitochondrial membrane to continue cardiolipin synthesis. Fourth, magnesium-dependent phosphatidate cytidylyltransferase catalyzes the conversion of PA into CDP-diacylglycerol. Fifth, CDP-diacylglycerol--glycerol-3-phosphate 3-phosphatidyltransferase synthesizes phosphatidylglycerophosphate (PGP). Sixth, phosphatidylglycerophosphatase and protein-tyrosine phosphatase dephosphorylates PGP to form phosphatidylglycerol (PG). Last, cardiolipin synthase catalyzes the synthesis of cardiolipin by transferring a phosphatidyl group from a second CDP-diacylglycerol to PG. It requires a divalent metal cation cofactor.

Proteins
Glycerol-3-phosphate dehydrogenase [NAD(+)], cytoplasmic (GPD1, P21695); 1-Acyl-sn-glycerol-3-phosphate acyltransferase epsilon (AGPAT5, Q9NUQ2); Phosphatidate cytidylyltransferase 2 (CDS2, O95674); CDP-diacylglycerol--glycerol-3-phosphate 3-phosphatidyltransferase, mitochondrial (PGS1, Q32NB8); Phosphatidylglycerophosphatase and protein-tyrosine phosphatase 1 (PTPMT1, Q8WUK0); Cardiolipin synthase (CRLS1, Q9UJA2); Glycerol-3-phosphate acyltransferase

Genes in the diagram
GPAM

Metabolites
Anteisoheptadecanoyl-CoA; CDP-DG(i-17:0/i-21:0); Coenzyme A; Cytidine monophosphate; Cytidine triphosphate; Dihydroxyacetone phosphate; Glycerol 3-phosphate; Hydrogen Ion; Lauroyl-CoA; LysoPA(12:0/0:0); NAD; NADH; PG(16:0/16:0); Phosphate; Pyrophosphate; Water

Reactions among these elements
1. Dihydroxyacetone phosphate + NADH => Glycerol 3-phosphate + NAD; catalyst: Glycerol-3-phosphate dehydrogenase [NAD(+)], cytoplasmic (GPD1)
2. Lauroyl-CoA + Glycerol 3-phosphate => Coenzyme A + LysoPA(12:0/0:0); catalyst: Glycerol-3-phosphate acyltransferase (GPAM), glycerol-3-phosphate acyltransferase

References
PMID 16678169, PMID 21173190, PMID 22409430, PMID 18238778, PMID 24549054, PMID 7772607, PMID 14702039, PMID 17974005